Lysine biosynthesis in an organism or community that the file does not name
Subsystem of model_spneumoniaeR6 (BioSystemsUM/biomeneco), a genome-scale metabolic model of an organism or community that the file does not name. It holds 12 reactions and 7 genes.

1. ATP+L-Aspartate=>ADP+4-Phospho-L-aspartate (R00480_C3_cytop), EC 2.7.2.4
   L-Aspartate + ATP => 4-Phospho-L-aspartate + ADP  (cytoplasmic)
   Genes: lysC

2. 4-Phospho-L-aspartate+NADPH+H+=>L-Aspartate4-semialdehyde+Orthophosphate+NADP+ (R02291_C3_cytop), EC 1.2.1.11
   H+ + 4-Phospho-L-aspartate + NADPH => NADP+ + L-Aspartate 4-semialdehyde + Orthophosphate  (cytoplasmic)
   Genes: asd

3. L-Aspartate4-semialdehyde+NADPH+H+=>L-Homoserine+NADP+ (R01775_C3_cytop), EC 1.1.1.3
   H+ + L-Aspartate 4-semialdehyde + NADPH => L-Homoserine + NADP+  (cytoplasmic)
   Genes: hom

4. L-Aspartate4-semialdehyde+NADH+H+=>L-Homoserine+NAD+ (R01773_C3_cytop), EC 1.1.1.3
   NADH + H+ + L-Aspartate 4-semialdehyde => L-Homoserine + NAD+  (cytoplasmic)
   Genes: hom

5. L-Aspartate4-semialdehyde+Pyruvate=>(2S,4S)-4-Hydroxy-2,3,4,5-tetrahydrodipicolinate+H2O (R10147_C3_cytop), EC 4.3.3.7
   Pyruvate + L-Aspartate 4-semialdehyde => H2O + (2S,4S)-4-Hydroxy-2,3,4,5-tetrahydrodipicolinate  (cytoplasmic)

6. (2S,4S)-4-Hydroxy-2,3,4,5-tetrahydrodipicolinate+NADPH+H+=>2,3,4,5-Tetrahydrodipicolinate+NADP++H2O (R04199_C3_cytop), EC 1.3.1.26
   (2S,4S)-4-Hydroxy-2,3,4,5-tetrahydrodipicolinate + H+ + NADPH => H2O + 2,3,4,5-Tetrahydrodipicolinate + NADP+  (cytoplasmic)
   Genes: dapB

7. 2,3,4,5-Tetrahydrodipicolinate+Acetyl-CoA+H2O=>N-Acetyl-L-2-amino-6-oxopimelate+CoA (R04364_C3_cytop), EC 2.3.1.89
   H2O + 2,3,4,5-Tetrahydrodipicolinate + Acetyl-CoA => CoA + N-Acetyl-L-2-amino-6-oxopimelate  (cytoplasmic)
   Genes: dapD

8. N-Acetyl-L-2-amino-6-oxopimelate+L-Glutamate=>N6-Acetyl-LL-2,6-diaminoheptanedioate+2-Oxoglutarate (R04467_C3_cytop)
   N-Acetyl-L-2-amino-6-oxopimelate + L-Glutamate => 2-Oxoglutarate + N6-Acetyl-LL-2,6-diaminoheptanedioate  (cytoplasmic)

9. N6-Acetyl-LL-2,6-diaminoheptanedioate+H2O<=>Acetate+LL-2,6-Diaminoheptanedioate (R02733_C3_cytop), EC 3.5.1.47
   H2O + N6-Acetyl-LL-2,6-diaminoheptanedioate <=> LL-2,6-Diaminoheptanedioate + Acetate  (cytoplasmic)
   Genes: hipO

10. LL-2,6-Diaminoheptanedioate<=>meso-2,6-Diaminoheptanedioate (R02735_C3_cytop), EC 5.1.1.7
   LL-2,6-Diaminoheptanedioate <=> meso-2,6-Diaminoheptanedioate  (cytoplasmic)

11. meso-2,6-Diaminoheptanedioate=>L-Lysine+CO2 (R00451_C3_cytop), EC 4.1.1.20
   meso-2,6-Diaminoheptanedioate => L-Lysine + CO2  (cytoplasmic)
   Genes: lysA

12. (2S,4S)-4-Hydroxy-2,3,4,5-tetrahydrodipicolinate+NADH+H+=>2,3,4,5-Tetrahydrodipicolinate+NAD++H2O (R04198_C3_cytop), EC 1.3.1.26
   NADH + (2S,4S)-4-Hydroxy-2,3,4,5-tetrahydrodipicolinate + H+ => H2O + 2,3,4,5-Tetrahydrodipicolinate + NAD+  (cytoplasmic)
   Genes: dapB

Genes: hipO, lysC, dapD, lysA, asd, dapB, hom